Results_151012_glucose_0.25_iMM904_NADcorrected_1127_FTHFLm_YPD_g_m_n_c (tlawrence3/Tasmanian-Devil): Sterol Biosynthesis
Organism: Saccharomyces cerevisiae S288C
7 reactions and 5 genes.
The model file names no subsystems; reactions are grouped by the subsystem or pathway that their identifiers have in BiGG, VMH, KEGG or MetaCyc, so a group may be only a fragment of its pathway.

- Coenzyme_A + R Mevalonate <-> Hydroxymethylglutaryl_CoA in the cytosol. Hydroxymethylglutaryl CoA reductase (EC 1.1.1.34), encoded by HMG2 [YLR450W] or HMG1 [YML075C].
- R Mevalonate -> R 5 Phosphomevalonate in the cytosol. Mevalonate kinase  atp (EC 2.7.1.36), encoded by ERG12 [YMR208W].
- R 5 Phosphomevalonate -> R 5 Diphosphomevalonate in the cytosol. Phosphomevalonate kinase (EC 2.7.4.2), encoded by ERG8 [YMR220W].
- R 5 Diphosphomevalonate -> CO2 + Isopentenyl_diphosphate in the cytosol. Diphosphomevalonate decarboxylase (EC 4.1.1.33), encoded by MVD1 [YNR043W].
- R Mevalonate -> R 5 Phosphomevalonate in the cytosol. Mevalonate kinase  ctp (EC 2.7.1.36), encoded by ERG12 [YMR208W].
- R Mevalonate -> R 5 Phosphomevalonate in the cytosol. Mevalonate kinase  gtp (EC 2.7.1.36), encoded by ERG12 [YMR208W].
- R Mevalonate -> R 5 Phosphomevalonate in the cytosol. Mevalonate kinase  utp (EC 2.7.1.36), encoded by ERG12 [YMR208W].